Organism: Homo sapiens
Category: Metabolic

Summary:
A triglyceride (TG, triacylglycerol, TAG, or triacylglyceride) is an ester derived from glycerol and three fatty acids. Triglycerides are the main constituents of body fat in humans and other animals, as well as vegetable fat. They are also present in the blood to enable the bidirectional transference of adipose fat and blood glucose from the liver, and are a major component of human skin oils. (Wikipedia) De novo biosynthesis of triglycerides is also known as the phosphatidic acid pathway, and it is mainly associated with the liver and adipose tissue. All membrane-localized enzymes are coloured dark green in the image. First, dihydroxyacetone phosphate (or glycerone phosphate) from glycolysis is used by the cytosolic enzyme glycerol-3-phosphate dehydrogenase [NAD(+)] to synthesize sn-glycerol 3-phosphate. Second, the mitochondrial outer membrane enzyme glycerol-3-phosphate acyltransferase esterifies an acyl-group to the sn-1 position of sn-glycerol 3-phosphate to form 1-acyl-sn-glycerol 3-phosphate (lysophosphatidic acid or LPA). The next three steps are localized to the endoplasmic reticulum membrane. The enzyme 1-acyl-sn-glycerol-3-phosphate acyltransferase converts LPA into phosphatidic acid (1,2-diacyl-sn-glycerol 3-phosphate) by esterifying an acyl-group to the sn-2 position of the glycerol backbone. Next, magnesium-dependent phosphatidate phosphatase catalyzes the conversion of phosphatidic acid into diacylglycerol. Last, the enzyme diacylglycerol O-acyltransferase synthesizes triacylglycerol from diacylglycerol and a fatty acyl-CoA.

Proteins:
Glycerol-3-phosphate acyltransferase 1, mitochondrial (GPAM, Q9HCL2); Glycerol-3-phosphate dehydrogenase [NAD(+)], cytoplasmic (GPD1, P21695); 1-acyl-sn-glycerol-3-phosphate acyltransferase alpha (AGPAT1, Q99943); Diacylglycerol O-acyltransferase 1 (DGAT1, O75907); Phosphatidate phosphatase LPIN1 (LPIN1, Q14693)

Metabolites:
Anteisoheneicosanoyl-CoA; Coenzyme A; DG(20:0/i-13:0/0:0); Dihydroxyacetone phosphate; Eicosanoyl-CoA; Glycerol 3-phosphate; Hydrogen Ion; Isotridecanoyl-CoA; LPA(20:0/0:0); NAD; NADH; PA(20:0/i-13:0); Phosphate; TG(20:0/i-13:0/a-21:0); Water

Steps:
1. NADH + Dihydroxyacetone phosphate + Hydrogen Ion => NAD + Glycerol 3-phosphate; catalyst: Glycerol-3-phosphate dehydrogenase [NAD(+)], cytoplasmic (GPD1)
2. Eicosanoyl-CoA + Glycerol 3-phosphate => Coenzyme A + LPA(20:0/0:0); catalyst: Glycerol-3-phosphate acyltransferase 1, mitochondrial (GPAM)
3. LPA(20:0/0:0) + Isotridecanoyl-CoA => Coenzyme A + PA(20:0/i-13:0); catalyst: 1-acyl-sn-glycerol-3-phosphate acyltransferase alpha (AGPAT1)
4. Water + PA(20:0/i-13:0) => DG(20:0/i-13:0/0:0) + Phosphate; catalyst: Phosphatidate phosphatase LPIN1 (LPIN1)
5. DG(20:0/i-13:0/0:0) + Anteisoheneicosanoyl-CoA => Coenzyme A + TG(20:0/i-13:0/a-21:0); catalyst: Diacylglycerol O-acyltransferase 1 (DGAT1)

Linked pathways:
Glycolysis via Dihydroxyacetone phosphate

References:
PMID 18238778, PMID 21873652, PMID 16214399, PMID 8944226, PMID 24549054, PMID 7772607, PMID 14702039, PMID 17974005

Pathway: De Novo Triacylglycerol Biosynthesis TG(20:0/i-13:0/a-21:0) (SMP0034114, PW035016)